Carbon fixation pathways in prokaryotes in Clostridium botulinum (strain Langeland / NCTC 10281 / Type F)
Subsystem of Path2Models BMID000000140662, a genome-scale metabolic model of Clostridium botulinum (strain Langeland / NCTC 10281 / Type F). It holds 24 reactions and 57 genes.
The model assigns no subsystems; reactions are grouped by the KEGG pathway of their KEGG reaction, so a group may be only a fragment of its pathway. Arrows are two-way because the pipeline did not curate directions.

reaction | equation | compartment | EC | gene rule | PMID
MNXR3972_i: 2-oxoglutarate:ferredoxin oxidoreductase (decarboxylating) | 2 H(+) + CO(2) + 2 reduced ferredoxin + succinyl-CoA(5-) <-> CoA + 2 oxidized ferredoxin + 2-oxoglutarate | intracellular | 1.2.7.3 | CLI_3605 or CLI_3606 or CLI_0769 or CLI_1711 | -
MNXR31729_i: Isocitrate:NADP+ oxidoreductase (decarboxylating) | CO(2) + 2-oxoglutarate + NADPH <-> NADP(+) + isocitrate(3-) | intracellular | 1.1.1.42 | CLI_0504 | -
MNXR30609_i: isocitrate hydro-lyase (cis-aconitate-forming) | H2O + cis-aconitate(3-) <-> isocitrate(3-) | intracellular | 4.2.1.3 | CLI_0503 | -
MNXR3642_i: 5,10-methylenetetrahydrofolate:NADP+ oxidoreductase | (6R)-5,10-methylenetetrahydrofolate + NADP(+) <-> (6R)-5,10-methenyltetrahydrofolate + NADPH | intracellular | 1.5.1.5 | CLI_1254 or MetaCyc_GJIE_1230_MONOMER | -
MNXR3641_i: 5,10-Methenyltetrahydrofolate 5-hydrolase (decyclizing) | H2O + (6R)-5,10-methenyltetrahydrofolate <-> H(+) + 10-formyltetrahydrofolate(2-) | intracellular | 3.5.4.9, 6.3.4.3 | CLI_1254 or MetaCyc_GJIE_1229_MONOMER | -
MNXR2319_i: Formate:tetrahydrofolate ligase (ADP-forming) | ATP + formate + (6S)-5,6,7,8-tetrahydrofolate <-> 10-formyltetrahydrofolate(2-) + ADP + phosphate | intracellular | 3.5.4.9, 6.3.4.3 | CLI_3732 or CLI_2931 or CLI_2932 or MetaCyc_GJIE_3689_MONOMER | -
MNXR8397_i: carbon-monoxide,water:ferredoxin oxidoreductase | CO(2) + reduced ferredoxin <-> oxidized ferredoxin + H2O + carbon monoxide(1+) | intracellular | 1.2.7.4 | CLI_0333 or CLI_1372 or CLI_1426 or CLI_1427 or CLI_2267 | -
MNXR56605_i: pyruvate:ferredoxin 2-oxidoreductase (CoA-acetylating) | H(+) + CO(2) + reduced ferredoxin + acetyl-CoA(4-) <-> CoA + oxidized ferredoxin + pyruvate | intracellular | 1.2.7.-, 1.2.7.1 | CLI_1276 or CLI_2810 or CLI_0769 or CLI_1707 or CLI_1708 or CLI_1710 or CLI_1711 or CLI_2161 or CLI_3322 or CLI_3354 or MetaCyc_GJIE_1252_MONOMER or MetaCyc_GJIE_2774_MONOMER | -
MNXR4112_i: Pyruvate:carbon-dioxide ligase (ADP-forming) | pyruvate + ATP + bicarbonate <-> H(+) + oxaloacetate + ADP + phosphate | intracellular | 6.4.1.1 | CLI_3482 or MetaCyc_GJIE_3447_MONOMER | -
MNXR3464_i: (S)-malate:NAD+ oxidoreductase | H(+) + NADH(2-) + oxaloacetate <-> NAD(+) + (S)-malate | intracellular | 1.1.1.299, 1.1.1.37, 1.1.1.38 | MetaCyc_GJIE_1576_MONOMER | -
MNXR2338_i: (S)-malate hydro-lyase (fumarate-forming) | H2O + fumarate(2-) <-> (S)-malate | intracellular | 4.2.1.2 | CLI_3623 or CLI_3624 or MetaCyc_GJIE_3589_MONOMER | -
MNXR3644_i: 5-methyltetrahydrofolate:NAD+ oxidoreductase | H(+) + NADH(2-) + (6R)-5,10-methylenetetrahydrofolate <-> 5-methyltetrahydrofolate(2-) + NAD(+) | intracellular | 1.5.1.20 | CLI_1699 or MetaCyc_GJIE_1675_MONOMER | -
MNXR2899_i: (S)-3-Hydroxybutanoyl-CoA:NAD+ oxidoreductase | H(+) + NADH(2-) + acetoacetyl-CoA(4-) <-> (S)-3-hydroxybutanoyl-CoA(4-) + NAD(+) | intracellular | 1.1.1.157, 1.1.1.211, 1.1.1.35 | CLI_3340 | -
MNXR1863_i: (S)-3-Hydroxybutanoyl-CoA hydro-lyase | H2O + crotonoyl-CoA(4-) <-> (S)-3-hydroxybutanoyl-CoA(4-) | intracellular | 4.2.1.-, 4.2.1.116, 4.2.1.17, 4.2.1.55 | CLI_3341 or MetaCyc_GJIE_3307_MONOMER | -
MNXR4389_i: ATP:pyruvate,phosphate phosphotransferase | pyruvate + ATP + phosphate <-> H(+) + diphosphate(3-) + AMP + phosphoenolpyruvate | intracellular | 2.7.9.1 | CLI_2994 or MetaCyc_GJIE_2959_MONOMER | -
MNXR4414_i: ATP:pyruvate,water phosphotransferase | H2O + pyruvate + ATP <-> 2 H(+) + AMP + phosphoenolpyruvate + phosphate | intracellular | 2.7.9.2 | CLI_2645 or CLI_3556 or MetaCyc_GJIE_2610_MONOMER | -
MNXR453_i: Acetate:CoA ligase (AMP-forming) | diphosphate(3-) + AMP + acetyl-CoA(4-) <-> CoA + acetate + ATP | intracellular | 6.2.1.1 | MetaCyc_GJIE_3428_MONOMER | -
MNXR390_i: ATP:acetate phosphotransferase | acetyl phosphate(2-) + ADP <-> acetate + ATP | intracellular | 2.7.2.1, 2.7.2.15 | CLI_2516 or MetaCyc_GJIE_2485_MONOMER | -
MNXR443_i: citrate hydro-lyase (cis-aconitate-forming) | H2O + cis-aconitate(3-) <-> citrate | intracellular | 4.2.1.3, 4.2.1.4 | CLI_0503 or MetaCyc_GJIE_482_MONOMER | -
MNXR341_i: Acetyl-CoA:acetyl-CoA C-acetyltransferase | CoA + acetoacetyl-CoA(4-) <-> 2 acetyl-CoA(4-) | intracellular | 2.3.1.16, 2.3.1.9 | CLI_3339 | -
MNXR4502_i: acetyl-CoA:phosphate acetyltransferase | CoA + acetyl phosphate(2-) <-> acetyl-CoA(4-) + phosphate | intracellular | 2.3.1.8 | CLI_2150 or CLI_2517 or MetaCyc_GJIE_3144_MONOMER or MetaCyc_GJIE_2486_MONOMER | -
MNXR358_i: Acetyl-CoA:carbon-dioxide ligase (ADP-forming) | H(+) + malonyl-CoA(5-) + ADP + phosphate <-> acetyl-CoA(4-) + ATP + bicarbonate | intracellular | 6.4.1.2 | CLI_3819 or CLI_3820 or CLI_3821 or CLI_3823 | -
MNXR6253_i: Vinylacetyl-CoA delta3-delta2-isomerase | crotonoyl-CoA(4-) <-> vinylacetyl-CoA(4-) | intracellular | 5.3.3.3 | - | -
MNXR9004_i: 4-hydroxybutanoyl-CoA hydro-lyase | H2O + vinylacetyl-CoA(4-) <-> 4-hydroxybutyryl-CoA(4-) | intracellular | 4.2.1.120 | - | -